# Nitrogen metabolism - Bordetella bronchiseptica RB50
KEGG pathway bbr00910
Organism: Bordetella bronchiseptica RB50 (Prokaryotes > Bacteria > Betaproteobacteria > Bordetella)
Projected from a reference pathway through KEGG orthologs, so not all of it need apply to this organism.
Class: Metabolism > Energy metabolism

The biological process of the nitrogen cycle is a complex interplay among many microorganisms catalyzing different reactions, where nitrogen is found in various oxidation states ranging from +5 in nitrate to -3 in ammonia. The core nitrogen cycle involves four reduction pathways and two oxidation pathways. Nitrogen fixation is the process of reducing atmospheric molecular nitrogen to ammonia, a biologically useful reduced form incorporated into amino acids and other vital compounds. The ability of fixing atmospheric nitrogen by the nitrogenase enzyme complex is present in restricted prokaryotes (diazotrophs). The other reduction pathways are assimilatory nitrate reduction and dissimilatory nitrate reduction both for conversion to ammonia, and denitrification. Denitrification is a respiration in which nitrate or nitrite is reduced as a terminal electron acceptor under low oxygen or anoxic conditions, producing gaseous nitrogen compounds (N2, NO and N2O) to the atmosphere. The two oxidation pathways are nitrification and anaerobic ammonium oxidation (anammox). Nitrification is the oxidation of ammonia (NH3) with oxygen into nitrite followed by the oxidation of nitrite into nitrate. The first step is performed by ammonia-oxidizing microorganisms (e.g., Nitrosomonas and Nitrosococcus) and the second step by nitrite-oxidizing microorganisms (e.g., Nitrobacter). Anammox is a biochemical process of oxidizing ammonium (NH4+) into dinitrogen gas (N2) using nitrite as an electron acceptor. It occurs in the anammoxosome, a membrane bound compartment inside the cytoplasm, of anammox bacteria (e.g., Planctomycetes).

Dissimilatory nitrate reduction, nitrate => ammonia (module M00530, partly present)
Step 1: Nitrate => Nitrite. Nitrite + Acceptor + H2O <=> Nitrate + Reduced acceptor (R00798, EC 1.7.99.-). Catalysed by nitrate reductase (cytochrome): napA (BB2800); nitrate reductase (cytochrome), electron transfer subunit: napB (BB2801). Alternatively: 2 Ferrocytochrome + Nitrate <=> 2 Ferricytochrome + Nitrite + H2O (R03071, EC 1.9.6.1). Catalysed by nitrate reductase (cytochrome): napA.
Step 2: Nitrite => Ammonia. Reaction R00787 or R05712. No gene is listed for this step.

Further reactions
* Ammonia => L-Glutamine. ATP + L-Glutamate + Ammonia <=> ADP + Orthophosphate + L-Glutamine (R00253, EC 6.3.1.2). Catalysed by glutamine synthetase: glnA (BB2954).
* L-Glutamate <=> Ammonia. L-Glutamate + NAD+ + H2O <=> 2-Oxoglutarate + Ammonia + NADH + H+ (R00243, EC 1.4.1.3). Catalysed by glutamate dehydrogenase (NAD(P)+): gdhA (BB2646).
* L-Glutamate <=> Ammonia. L-Glutamate + NADP+ + H2O <=> 2-Oxoglutarate + Ammonia + NADPH + H+ (R00248, EC 1.4.1.13, 1.4.1.3, 1.4.1.4). Catalysed by glutamate dehydrogenase (NAD(P)+): gdhA; glutamate dehydrogenase (NADP+): gdhA (BB4535); glutamate synthase (NADPH) large chain: gltB (BB4840); glutamate synthase (NADPH) small chain: BB4841.
* L-Glutamine => L-Glutamate. 2 L-Glutamate + NADP+ <=> L-Glutamine + 2-Oxoglutarate + NADPH + H+ (R00114, EC 1.4.1.13). Catalysed by glutamate synthase (NADPH) large chain: gltB; glutamate synthase (NADPH) small chain: BB4841.
* CO2 => HCO3-. HCO3- + H+ <=> CO2 + H2O (R10092, EC 4.2.1.1). Catalysed by carbonic anhydrase: BB0406, BB1478; carbonic anhydrase: BB3696.
* 2-Nitropropane => Nitrite. Ethylnitronate + Oxygen + Reduced FMN <=> Acetaldehyde + Nitrite + FMN + H2O (R00025, EC 1.13.12.16). Catalysed by nitronate monooxygenase: BB1259, BB4587.
* Formamide => Ammonia + Formate. Formamide + H2O <=> Formate + Ammonia (R00524, EC 3.5.1.49). Catalysed by formamidase: fmdA (BB1405).
* Nitrile => Ammonia. Nitrile + 2 H2O <=> Carboxylate + Ammonia (R00540, EC 3.5.5.1). Catalysed by nitrilase: BB1116.

Compounds on the reference map, across all species
Oxygen; CO2; Ammonia; L-Glutamate; Formate; L-Glutamine; Nitrite; Carbamoyl phosphate; Hydroxylamine; Nitrate; HCO3-; Formamide; Nitric oxide; Nitrogen; Nitrile; Nitrous oxide; Cyanate; Carbamate; Hydrazine; Nitroalkane

Related pathways
* Arginine biosynthesis; Alanine, aspartate and glutamate metabolism; Cyanoamino acid metabolism; Glyoxylate and dicarboxylate metabolism; Methane metabolism; Other carbon fixation pathways
